Phenylalanine metabolism in Neisseria gonorrhoeae NG-k51.05
Subsystem of 1247414.3 (emmamglass/PATHGENN), a genome-scale metabolic model of Neisseria gonorrhoeae NG-k51.05. It holds 5 reactions and 7 genes.
The model file names no subsystems; reactions are grouped by the subsystem or pathway that their identifiers have in BiGG, VMH, KEGG or MetaCyc, so a group may be only a fragment of its pathway.
Identifiers like dex:HWD60_13890 are KEGG genes, often of other species, which seem to stand in for this genome's matching genes.

1. 2,3-Dehydroadipyl-Coa Hydratase (rxn37816_c), EC 4.2.1.17
   (3S)-3-Hydroxyadipyl-CoA <=> 5-Carboxy-2-pentenoyl-CoA + H2O  (cytosol)
   Genes: dex:HWD60_13890

2. Phenylalanine Transaminase (rxn38254_c), EC 2.6.1.1, 2.6.1.5, 2.6.1.57
   L-Glutamate + Phenylpyruvate <=> 2-Oxoglutarate + L-Phenylalanine  (cytosol)
   Genes: ngk:NGK_1554 or ngo:NGO1452 or ngo:NGO1241

3. Caffeoyl-CoA O-methyltransferase (rxn33688_c), EC 2.1.1.104
   Caffeoyl-CoA + S-Adenosyl-L-methionine <=> Feruloyl-CoA + S-Adenosyl-homocysteine + H+  (cytosol)
   Genes: npu:Npun_R3683

4. 2-phenylacetamide amidohydrolase (rxn32389_c), EC 3.5.1.4
   2-Phenylacetamide + H2O + H+ <=> NH3 + PACT  (cytosol)
   Genes: vei:Veis_0353

5. Phenylacetate-Coa Ligase (rxn30045_c), EC 6.2.1.30
   ATP + PACT + CoA => PPi + AMP + Phenylacetyl-CoA + 2 H+  (cytosol)
   Genes: dwd:DSCW_47150